Cardiolipin Biosynthesis CL(14:0/i-15:0/18:0/i-21:0) (SMP0203357)

Organism: Homo sapiens
Category: Metabolite Pathway / Metabolic

Summary
Cardiolipin (CL) is an important component of the inner mitochondrial membrane where it constitutes about 20% of the total lipid composition. It is essential for the optimal function of numerous enzymes that are involved in mitochondrial energy metabolism (Wikipedia). Cardiolipin biosynthesis occurs mainly in the mitochondria, but there also exists an alternative synthesis route for CDP-diacylglycerol that takes place in the endoplasmic reticulum. This second route may supplement this pathway. All membrane-localized enzymes are coloured dark green in the image. First, dihydroxyacetone phosphate (or glycerone phosphate) from glycolysis is used by the cytosolic enzyme glycerol-3-phosphate dehydrogenase [NAD(+)] to synthesize sn-glycerol 3-phosphate. Second, the mitochondrial outer membrane enzyme glycerol-3-phosphate acyltransferase esterifies an acyl-group to the sn-1 position of sn-glycerol 3-phosphate to form 1-acyl-sn-glycerol 3-phosphate (lysophosphatidic acid or LPA). Third, the enzyme 1-acyl-sn-glycerol-3-phosphate acyltransferase converts LPA into phosphatidic acid (PA or 1,2-diacyl-sn-glycerol 3-phosphate) by esterifying an acyl-group to the sn-2 position of the glycerol backbone. PA is then transferred to the inner mitochondrial membrane to continue cardiolipin synthesis. Fourth, magnesium-dependent phosphatidate cytidylyltransferase catalyzes the conversion of PA into CDP-diacylglycerol. Fifth, CDP-diacylglycerol--glycerol-3-phosphate 3-phosphatidyltransferase synthesizes phosphatidylglycerophosphate (PGP). Sixth, phosphatidylglycerophosphatase and protein-tyrosine phosphatase dephosphorylates PGP to form phosphatidylglycerol (PG). Last, cardiolipin synthase catalyzes the synthesis of cardiolipin by transferring a phosphatidyl group from a second CDP-diacylglycerol to PG. It requires a divalent metal cation cofactor.

Proteins
Glycerol-3-phosphate dehydrogenase [NAD(+)], cytoplasmic (GPD1, P21695)

Metabolites
Dihydroxyacetone phosphate; Hydrogen Ion; NAD; NADH

References
PMID 16678169, PMID 21173190, PMID 22409430, PMID 16460752, PMID 24549054, PMID 7772607, PMID 14702039